One subsystem of Path2Models BMID000000142360, a genome-scale metabolic model of Bacillus cereus FRI-35: 7 reactions and 7 genes.
The model assigns no subsystems; reactions are grouped by the KEGG pathway of their KEGG reaction, so a group may be only a fragment of its pathway. Arrows are two-way because the pipeline did not curate directions.

1. S-adenosylmethioninamine:spermidine 3-aminopropyltransferase, EC 2.5.1.16, 2.5.1.22
   H(+) + 5'-S-methyl-5'-thioadenosine + spermine(4+) <=> spermidine(3+) + S-adenosylmethioninaminium  (intracellular)
   Genes: BCK_08500

2. (R)-Pantoate:beta-alanine ligase (AMP-forming), EC 6.3.2.1
   H(+) + diphosphate(3-) + AMP + (R)-pantothenate <=> beta-alanine zwitterion + ATP + (R)-pantoate  (intracellular)
   Genes: BCK_00675

3. beta-alanine:2-oxoglutarate aminotransferase, EC 2.6.1.19, 2.6.1.55
   3-oxopropanoate + L-glutamate <=> beta-alanine zwitterion + 2-oxoglutarate  (intracellular)
   Genes: BCK_06285

4. L-aspartate 1-carboxy-lyase (beta-alanine-forming), EC 4.1.1.11, 4.1.1.15
   H(+) + L-aspartate(1-) <=> CO(2) + beta-alanine zwitterion  (intracellular)
   Genes: BCK_21520 or BCK_00670

5. L-Alanine:3-oxopropanoate aminotransferase, EC 2.6.1.18
   3-oxopropanoate + L-alanine zwitterion <=> beta-alanine zwitterion + pyruvate  (intracellular)
   Genes: BCK_06285

6. 3-Oxopropanoate:NAD+ oxidoreductase (decarboxylating, CoA-acetylating), EC 1.2.1.-, 1.2.1.18, 1.2.1.27
   CoA + 3-oxopropanoate + NAD(+) <=> NADH(2-) + CO(2) + acetyl-CoA(4-)  (intracellular)
   Genes: BCK_22290 or BCK_23130

7. 3-Oxopropanoate:NADP+ oxidoreductase (decarboxylating, CoA-acetylating), EC 1.2.1.-, 1.2.1.18
   CO(2) + acetyl-CoA(4-) + NADPH <=> CoA + 3-oxopropanoate + NADP(+)  (intracellular)
   Genes: BCK_22290 or BCK_23130

Genes: BCK_08500, BCK_22290, BCK_23130, BCK_06285, BCK_00675, BCK_21520, BCK_00670

Subsystem: beta-Alanine metabolism